SR_RA (itsamit/BovineGut): Purine metabolism
Organism: an organism or community that the file does not name
98 reactions and 70 genes.
The model file names no subsystems; reactions are grouped by the subsystem or pathway that their identifiers have in BiGG, VMH, KEGG or MetaCyc, so a group may be only a fragment of its pathway.

reaction | equation | compartment | EC | gene rule | PMID
rxn00062_c0sr: ATP phosphohydrolase (protein-secreting) | ATP + H2O -> ADP + Phosphate + H+ | c0sr | 3.6.1.15, 3.6.1.3, 3.6.1.5 | fig|6666666.1104745.peg.2037 | -
rxn00242_c0sr: guanosine 3 5 bisdiphosphate 3 diphosphohydrolase | Guanosine 3',5'-bis(diphosphate) + H2O -> PPi + GDP | c0sr | 3.1.7.2 | fig|6666666.1104745.peg.2283 | -
rxn00097_c0sr: ATP:AMP phosphotransferase | ATP + AMP + H+ <-> 2 ADP | c0sr | 2.7.4.3 | fig|6666666.1104745.peg.1660 | -
rxn01445_c0sr: 2'-Deoxyguanosine 5'-monophosphate phosphohydrolase | dGMP + H2O -> Deoxyguanosine + Phosphate | c0sr | 3.1.3.5 | fig|6666666.1104745.peg.1240 | -
rxn01446_c0sr: Deoxyguanosine:orthophosphate ribosyltransferase | Phosphate + Deoxyguanosine <-> Guanine + deoxyribose-1-phosphate | c0sr | 2.4.2.1, 2.4.2.4 | fig|6666666.1104745.peg.1167 | -
rxn01548_c0sr: guanosine phosphate alpha D ribosyltransferase | Phosphate + Guanosine <-> Guanine + Ribose 1-phosphate | c0sr | 2.4.2.1, 2.4.2.15 | fig|6666666.1104745.peg.1167 | -
rxn00915_c0sr: GMP diphosphate 5 phospho alpha D ribosyltransferase | PRPP + Guanine -> PPi + H+ + GMP | c0sr | 2.4.2.22, 2.4.2.7, 2.4.2.8 | fig|6666666.1104745.peg.1193 | -
rxn00913_c0sr: Guanosine 5'-monophosphate phosphohydrolase | GMP + H2O -> Phosphate + Guanosine | c0sr | 3.1.3.5 | fig|6666666.1104745.peg.1240 | -
rxn00239_c0sr: ATP GMP phosphotransferase | ATP + H+ + GMP <-> ADP + GDP | c0sr | 2.7.4.8 | fig|6666666.1104745.peg.632 or fig|6666666.1104745.peg.632 | -
rxn01358_c0sr: inosine phosphate alpha D ribosyltransferase | Inosine + Phosphate <-> Ribose 1-phosphate + HYXN | c0sr | 2.4.2.1, 2.4.2.15 | fig|6666666.1104745.peg.1167 | -
rxn00836_c0sr: IMP diphosphate phospho D ribosyltransferase | PRPP + HYXN -> IMP + PPi + H+ | c0sr | 2.4.2.8 | fig|6666666.1104745.peg.1193 | -
rxn00838_c0sr: IMP:L-aspartate ligase (GDP-forming) | GTP + L-Aspartate + IMP -> Phosphate + GDP + 2 H+ + Adenylosuccinate | c0sr | 6.3.4.4 | fig|6666666.1104745.peg.1767 | -
rxn00800_c0sr: N6 1 2 dicarboxyethylAMP AMP lyase fumarate forming | Adenylosuccinate <-> AMP + Fumarate | c0sr | 4.3.2.2 | fig|6666666.1104745.peg.1768 or fig|6666666.1104745.peg.1768 | -
rxn03136_c0sr: 1 5 Phosphoribosyl 5 amino 4 N succinocarboxamide imidazole AMP lyase | SAICAR <-> H+ + Fumarate + AICAR | c0sr | 4.3.2.2 | fig|6666666.1104745.peg.1768 or fig|6666666.1104745.peg.1768 | -
rxn03137_c0sr: 10 Formyltetrahydrofolate 5 phosphoribosyl 5 amino 4 imidazolecarboxamide formyltransferase | 10-Formyltetrahydrofolate + AICAR <-> Tetrahydrofolate + FAICAR | c0sr | 2.1.2.3 | (fig|6666666.1104745.peg.1618 or fig|6666666.1104745.peg.1963) and (fig|6666666.1104745.peg.1618) | -
rxn03004_c0sr: 10 Formyltetrahydrofolate 5 phosphoribosylglycinamide formyltransferase | 10-Formyltetrahydrofolate + GAR <-> H+ + Tetrahydrofolate + N-Formyl-GAR | c0sr | 2.1.2.2 | fig|6666666.1104745.peg.1619 or fig|6666666.1104745.peg.1619 | -
rxn03084_c0sr: 5 Phosphoribosylformylglycinamide L glutamine amido ligase ADP forming | H2O + ATP + L-Glutamine + N-Formyl-GAR -> ADP + Phosphate + L-Glutamate + H+ + 5'-Phosphoribosylformylglycinamidine | c0sr | 6.3.5.3 | (fig|6666666.1104745.peg.883) and (fig|6666666.1104745.peg.883) and unknown gene | -
rxn02937_c0sr: 2 Formamido N1 5 phosphoribosylacetamidine cyclo ligase ADP forming | 5'-Phosphoribosylformylglycinamidine + ATP <-> AIR + ADP + Phosphate + H+ | c0sr | 6.3.3.1 | fig|6666666.1104745.peg.1620 or fig|6666666.1104745.peg.1620 | -
rxn02938_c0sr: 1-(5-Phospho-D-ribosyl)-5-amino-4-imidazolecarboxylate carboxy-lyase | H+ + 5'-Phosphoribosyl-4-carboxy-5-aminoimidazole <-> CO2 + AIR | c0sr | 4.1.1.21 | - | -
rxn00832_c0sr: IMP 1,2-hydrolase (decyclizing) | H2O + IMP <-> FAICAR | c0sr | 2.1.2.3, 3.5.4.10 | (fig|6666666.1104745.peg.1618 or fig|6666666.1104745.peg.1963) and (fig|6666666.1104745.peg.1618) | -
rxn00831_c0sr: Inosine 5'-monophosphate phosphohydrolase | H2O + IMP -> Phosphate + Inosine | c0sr | 3.1.3.5, 3.1.3.99 | fig|6666666.1104745.peg.1240 | -
rxn00834_c0sr: IMP:NAD+ oxidoreductase | H2O + NAD + IMP <-> NADH + H+ + XMP | c0sr | 1.1.1.205 | fig|6666666.1104745.peg.976 | -
rxn01961_c0sr: Xanthosine 5'-phosphate phosphohydrolase | H2O + XMP -> Phosphate + Xanthosine | c0sr | 3.1.3.5 | fig|6666666.1104745.peg.1240 | -
rxn01649_c0sr: Xanthosine:orthophosphate ribosyltransferase | Phosphate + Xanthosine <-> XAN + Ribose 1-phosphate | c0sr | 2.4.2.-, 2.4.2.1 | fig|6666666.1104745.peg.1167 | -
rxn01544_c0sr: XMP:pyrophosphate phosphoribosyltransferase | PRPP + XAN -> XMP + PPi + H+ | c0sr | 2.4.2.22, 2.4.2.8 | fig|6666666.1104745.peg.1193 or fig|6666666.1104745.peg.2648 | -
rxn01138_c0sr: Adenosine phosphate alpha D ribosyltransferase | Phosphate + Adenosine <-> Adenine + Ribose 1-phosphate | c0sr | 2.4.2.1 | fig|6666666.1104745.peg.1167 | -
rxn00927_c0sr: Adenosine ribohydrolase | Adenosine + H2O <-> D-Ribose + Adenine | c0sr | 3.2.2.1, 3.2.2.7, 3.2.2.8 | fig|6666666.1104745.peg.2536 | -
rxn00139_c0sr: AMP diphosphate phospho D ribosyltransferase | PRPP + Adenine -> PPi + AMP + H+ | c0sr | 2.4.2.7, 2.4.2.8 | fig|6666666.1104745.peg.2538 | -
rxn01859_c0sr: Deoxyadenosine:orthophosphate ribosyltransferase | Deoxyadenosine + Phosphate <-> Adenine + deoxyribose-1-phosphate | c0sr | 2.4.2.1 | fig|6666666.1104745.peg.1167 | -
rxn01985_c0sr: Deoxyinosine:orthophosphate ribosyltransferase | Deoxyinosine + Phosphate <-> HYXN + deoxyribose-1-phosphate | c0sr | 2.4.2.1, 2.4.2.4 | fig|6666666.1104745.peg.1167 | -
rxn06205_c0sr: urate 3 ribonucleoside phosphate D ribosyltransferase | Urate-3-ribonucleoside + Phosphate <-> Urate + Ribose 1-phosphate | c0sr | 2.4.2.16 | fig|6666666.1104745.peg.2584 | -
rxn05234_c0sr: 2 Deoxyguanosine 5 triphosphate oxydized thioredoxin 2 oxidoreductase | GTP + trdrd -> dGTP + H2O + trdox | c0sr | 1.17.4.2 | fig|6666666.1104745.peg.2367 or fig|6666666.1104745.peg.2579 | -
rxn01353_c0sr: ATP dGDP phosphotransferase | ATP + dGDP <-> ADP + dGTP | c0sr | 2.7.4.6 | fig|6666666.1104745.peg.2460 | -
rxn00790_c0sr: 5 phosphoribosylamine diphosphate phospho alpha D ribosyltransferase glutamate amidating | H2O + L-Glutamine + PRPP -> 5-Phosphoribosylamine + PPi + L-Glutamate + H+ | c0sr | 2.4.2.14 | fig|6666666.1104745.peg.1621 or fig|6666666.1104745.peg.1242 | -
rxn02895_c0sr: 5-Phospho-D-ribosylamine:glycine ligase (ADP-forming) | ATP + Glycine + 5-Phosphoribosylamine -> ADP + Phosphate + H+ + GAR | c0sr | 6.3.4.13 | fig|6666666.1104745.peg.1617 | -
rxn00237_c0sr: ATP GDP phosphotransferase | ATP + GDP <-> ADP + GTP | c0sr | 2.7.4.6 | fig|6666666.1104745.peg.2460 | -
rxn00132_c0sr: Adenosine 5'-monophosphate phosphohydrolase | H2O + AMP -> Phosphate + Adenosine | c0sr | 3.1.3.5 | fig|6666666.1104745.peg.1240 | -
rxn00134_c0sr: ATP:adenosine 5'-phosphotransferase | ATP + Adenosine <-> ADP + AMP + H+ | c0sr | 2.7.1.20, 2.7.1.74 | fig|6666666.1104745.peg.914 | -
rxn01509_c0sr: ATP:(d)GMP phosphotransferase | ATP + H+ + dGMP <-> dGDP + ADP | c0sr | 2.7.4.12, 2.7.4.8 | fig|6666666.1104745.peg.632 or fig|6666666.1104745.peg.632 | -
rxn03147_c0sr: 1 5 Phosphoribosyl 5 amino 4 carboxyimidazole L aspartate ligase ADP forming | 5'-Phosphoribosyl-4-carboxy-5-aminoimidazole + ATP + L-Aspartate -> SAICAR + ADP + Phosphate + H+ | c0sr | 6.3.2.6 | fig|6666666.1104745.peg.1623 or fig|6666666.1104745.peg.1620 | -
rxn00515_c0sr: ATP IDP phosphotransferase | ATP + IDP <-> ADP + ITP | c0sr | 2.7.4.6 | fig|6666666.1104745.peg.2460 | -
rxn00775_c0sr: ADPribose ribophosphohydrolase | ADPribose + H2O -> AMP + 2 H+ + ribose-5-phosphate | c0sr | 3.6.1.-, 3.6.1.13, 3.6.1.21 | fig|6666666.1104745.peg.423 | -
rxn03842_c0sr: Ureidoglycine aminohydrolase | Ureidoglycine + H2O <-> Ureidoglycolate + NH3 | c0sr | 3.5.3.-, 3.5.3.26 | fig|6666666.1104745.peg.690 | -
rxn00379_c0sr: ATP:sulfate adenylyltransferase | ATP + Sulfate <-> PPi + APS | c0sr | 2.7.7.4 | fig|6666666.1104745.peg.1298 or fig|6666666.1104745.peg.1297 or fig|6666666.1104745.peg.174 | -
rxn00361_c0sr: ATP:adenylylsulfate 3'-phosphotransferase | ATP + APS <-> 3-phosphoadenylylsulfate + ADP + H+ | c0sr | 2.7.1.25 | fig|6666666.1104745.peg.1297 | -
rxn00303_c0sr: ATP GTP 3 diphosphotransferase | ATP + GTP <-> Guanosine 5'-triphosphate,3'-diphosphate + AMP + 2 H+ | c0sr | 2.7.6.5 | fig|6666666.1104745.peg.2283 | -
rxn00101_c0sr: Urea amidohydrolase | H2O + 2 H+ + Urea -> CO2 + 2 NH3 | c0sr | 3.5.1.5 | fig|6666666.1104745.peg.689 | -
rxn01127_c0sr: ATP dAMP phosphotransferase | dAMP + ATP + H+ <-> ADP + dADP | c0sr | 2.7.4.11, 2.7.4.3 | fig|6666666.1104745.peg.1660 | -
rxn00839_c0sr: ATP dADP phosphotransferase | ATP + dADP <-> ADP + dATP | c0sr | 2.7.4.6 | fig|6666666.1104745.peg.2460 | -
rxn01507_c0sr: 2'-Deoxyadenosine 5'-monophosphate phosphohydrolase | H2O + dAMP -> Phosphate + Deoxyadenosine | c0sr | 3.1.3.5 | fig|6666666.1104745.peg.1240 | -
rxn04453_c0sr: 5-Hydroxyisourate amidohydrolase | H2O + 5-Hydroxyisourate -> H+ + 5-Hydroxy-2-oxo-4-ureido-2,5-dihydro-1H-imidazole-5-carboxylate | c0sr | 3.5.2.17 | fig|6666666.1104745.peg.2841 | -
rxn04457_c0sr: rxn04457 | 5-Hydroxy-2-oxo-4-ureido-2,5-dihydro-1H-imidazole-5-carboxylate -> (R)-Allantoin + CO2 | c0sr | - | unknown gene | -
rxn05232_c0sr: 2 Deoxyadenosine 5 triphosphate oxydized thioredoxin 2 oxidoreductase | ATP + trdrd -> H2O + dATP + trdox | c0sr | 1.17.4.2 | fig|6666666.1104745.peg.2367 or fig|6666666.1104745.peg.2579 | -
rxn03323_c0sr: rxn03323 | 5-Ureido-4-imidazole carboxylate + H2O + 2 H+ <-> 5-Amino-4-imidazole carboxylate + CO2 + NH3 | c0sr | 3.5.3.- | fig|6666666.1104745.peg.690 | -
rxn00242_c0ra: guanosine 3 5 bisdiphosphate 3 diphosphohydrolase | Guanosine 3',5'-bis(diphosphate) + H2O -> GDP + PPi | c0ra | 3.1.7.2 | fig|6666666.1104744.peg.2756 or fig|6666666.1104744.peg.3107 or fig|6666666.1104744.peg.1816 | -
rxn00097_c0ra: ATP:AMP phosphotransferase | ATP + AMP + H+ <-> 2 ADP | c0ra | 2.7.4.3 | fig|6666666.1104744.peg.64 | -
rxn05234_c0ra: 2 Deoxyguanosine 5 triphosphate oxydized thioredoxin 2 oxidoreductase | GTP + trdrd -> dGTP + H2O + trdox | c0ra | 1.17.4.2 | fig|6666666.1104744.peg.2009 or fig|6666666.1104744.peg.2029 or fig|6666666.1104744.peg.1531 or fig|6666666.1104744.peg.3427 | -
rxn00790_c0ra: 5 phosphoribosylamine diphosphate phospho alpha D ribosyltransferase glutamate amidating | H2O + L-Glutamine + PRPP -> 5-Phosphoribosylamine + PPi + L-Glutamate + H+ | c0ra | 2.4.2.14 | fig|6666666.1104744.peg.279 or fig|6666666.1104744.peg.4255 or fig|6666666.1104744.peg.1866 | -
rxn02895_c0ra: 5-Phospho-D-ribosylamine:glycine ligase (ADP-forming) | ATP + Glycine + 5-Phosphoribosylamine -> ADP + Phosphate + H+ + GAR | c0ra | 6.3.4.13 | fig|6666666.1104744.peg.287 | -
rxn03004_c0ra: 10 Formyltetrahydrofolate 5 phosphoribosylglycinamide formyltransferase | 10-Formyltetrahydrofolate + GAR <-> H+ + Tetrahydrofolate + N-Formyl-GAR | c0ra | 2.1.2.2 | fig|6666666.1104744.peg.285 or fig|6666666.1104744.peg.285 | -
rxn03137_c0ra: 10 Formyltetrahydrofolate 5 phosphoribosyl 5 amino 4 imidazolecarboxamide formyltransferase | 10-Formyltetrahydrofolate + AICAR <-> Tetrahydrofolate + FAICAR | c0ra | 2.1.2.3 | (fig|6666666.1104744.peg.291) and (fig|6666666.1104744.peg.297) | -
rxn00832_c0ra: IMP 1,2-hydrolase (decyclizing) | H2O + IMP <-> FAICAR | c0ra | 2.1.2.3, 3.5.4.10 | (fig|6666666.1104744.peg.297) and (fig|6666666.1104744.peg.291) | -
rxn03084_c0ra: 5 Phosphoribosylformylglycinamide L glutamine amido ligase ADP forming | H2O + ATP + L-Glutamine + N-Formyl-GAR -> ADP + Phosphate + L-Glutamate + H+ + 5'-Phosphoribosylformylglycinamidine | c0ra | 6.3.5.3 | (fig|6666666.1104744.peg.1891) and unknown gene and (fig|6666666.1104744.peg.1891) | -
rxn02937_c0ra: 2 Formamido N1 5 phosphoribosylacetamidine cyclo ligase ADP forming | 5'-Phosphoribosylformylglycinamidine + ATP <-> AIR + ADP + Phosphate + H+ | c0ra | 6.3.3.1 | fig|6666666.1104744.peg.280 or fig|6666666.1104744.peg.280 | -
rxn02938_c0ra: 1-(5-Phospho-D-ribosyl)-5-amino-4-imidazolecarboxylate carboxy-lyase | H+ + 5'-Phosphoribosyl-4-carboxy-5-aminoimidazole <-> CO2 + AIR | c0ra | 4.1.1.21 | - | -
rxn01509_c0ra: ATP:(d)GMP phosphotransferase | dGMP + ATP + H+ <-> dGDP + ADP | c0ra | 2.7.4.12, 2.7.4.8 | fig|6666666.1104744.peg.1963 or fig|6666666.1104744.peg.1963 | -
rxn01548_c0ra: guanosine phosphate alpha D ribosyltransferase | Phosphate + Guanosine <-> Guanine + Ribose 1-phosphate | c0ra | 2.4.2.1, 2.4.2.15 | fig|6666666.1104744.peg.3000 | -
rxn00915_c0ra: GMP diphosphate 5 phospho alpha D ribosyltransferase | PRPP + Guanine -> PPi + H+ + GMP | c0ra | 2.4.2.22, 2.4.2.7, 2.4.2.8 | fig|6666666.1104744.peg.1276 | -
rxn00239_c0ra: ATP GMP phosphotransferase | ATP + H+ + GMP <-> ADP + GDP | c0ra | 2.7.4.8 | fig|6666666.1104744.peg.1963 or fig|6666666.1104744.peg.1963 | -
rxn01446_c0ra: Deoxyguanosine:orthophosphate ribosyltransferase | Deoxyguanosine + Phosphate <-> Guanine + deoxyribose-1-phosphate | c0ra | 2.4.2.1, 2.4.2.4 | fig|6666666.1104744.peg.3000 | -
rxn01225_c0ra: Guanine aminohydrolase | H2O + H+ + Guanine -> NH3 + XAN | c0ra | 3.5.4.3 | fig|6666666.1104744.peg.1470 or fig|6666666.1104744.peg.1683 | -
rxn01544_c0ra: XMP:pyrophosphate phosphoribosyltransferase | XAN + PRPP -> PPi + H+ + XMP | c0ra | 2.4.2.22, 2.4.2.8 | fig|6666666.1104744.peg.1276 | -
rxn00917_c0ra: Xanthosine-5'-phosphate:L-glutamine amido-ligase (AMP-forming) | XMP + H2O + ATP + L-Glutamine -> GMP + PPi + AMP + L-Glutamate + 3 H+ | c0ra | 6.3.5.2 | fig|6666666.1104744.peg.3465 | -
rxn00834_c0ra: IMP:NAD+ oxidoreductase | H2O + NAD + IMP <-> NADH + H+ + XMP | c0ra | 1.1.1.205 | fig|6666666.1104744.peg.3466 | -
rxn01649_c0ra: Xanthosine:orthophosphate ribosyltransferase | Phosphate + Xanthosine <-> XAN + Ribose 1-phosphate | c0ra | 2.4.2.-, 2.4.2.1 | fig|6666666.1104744.peg.3000 or fig|6666666.1104744.peg.2850 | -
rxn01358_c0ra: inosine phosphate alpha D ribosyltransferase | Inosine + Phosphate <-> Ribose 1-phosphate + HYXN | c0ra | 2.4.2.1, 2.4.2.15 | fig|6666666.1104744.peg.3000 | -
rxn00836_c0ra: IMP diphosphate phospho D ribosyltransferase | HYXN -> IMP + H+ | c0ra | 2.4.2.8 | fig|6666666.1104744.peg.1276 | -
rxn00838_c0ra: IMP:L-aspartate ligase (GDP-forming) | GTP + L-Aspartate + IMP -> Phosphate + GDP + 2 H+ + Adenylosuccinate | c0ra | 6.3.4.4 | fig|6666666.1104744.peg.1917 | -
rxn00800_c0ra: N6 1 2 dicarboxyethylAMP AMP lyase fumarate forming | Adenylosuccinate <-> Fumarate + AMP | c0ra | 4.3.2.2 | fig|6666666.1104744.peg.3177 or fig|6666666.1104744.peg.3177 | -
rxn03136_c0ra: 1 5 Phosphoribosyl 5 amino 4 N succinocarboxamide imidazole AMP lyase | SAICAR <-> H+ + Fumarate + AICAR | c0ra | 4.3.2.2 | fig|6666666.1104744.peg.3177 or fig|6666666.1104744.peg.3177 | -
rxn01985_c0ra: Deoxyinosine:orthophosphate ribosyltransferase | Deoxyinosine + Phosphate <-> HYXN + deoxyribose-1-phosphate | c0ra | 2.4.2.1, 2.4.2.4 | fig|6666666.1104744.peg.3000 | -
rxn01859_c0ra: Deoxyadenosine:orthophosphate ribosyltransferase | Deoxyadenosine + Phosphate <-> deoxyribose-1-phosphate + Adenine | c0ra | 2.4.2.1 | fig|6666666.1104744.peg.3000 | -
rxn00139_c0ra: AMP diphosphate phospho D ribosyltransferase | PRPP + Adenine <-> PPi + AMP + H+ | c0ra | 2.4.2.7, 2.4.2.8 | fig|6666666.1104744.peg.1279 | -
rxn01138_c0ra: Adenosine phosphate alpha D ribosyltransferase | Adenosine + Phosphate <-> Adenine + Ribose 1-phosphate | c0ra | 2.4.2.1 | fig|6666666.1104744.peg.3000 | -
rxn03147_c0ra: 1 5 Phosphoribosyl 5 amino 4 carboxyimidazole L aspartate ligase ADP forming | 5'-Phosphoribosyl-4-carboxy-5-aminoimidazole + ATP + L-Aspartate -> SAICAR + ADP + Phosphate + H+ | c0ra | 6.3.2.6 | fig|6666666.1104744.peg.278 or fig|6666666.1104744.peg.280 | -
rxn00775_c0ra: ADPribose ribophosphohydrolase | ADPribose + H2O -> ribose-5-phosphate + AMP + 2 H+ | c0ra | 3.6.1.-, 3.6.1.13, 3.6.1.21 | fig|6666666.1104744.peg.3283 or fig|6666666.1104744.peg.2508 or fig|6666666.1104744.peg.3390 | -
rxn00303_c0ra: ATP GTP 3 diphosphotransferase | ATP + GTP <-> Guanosine 5'-triphosphate,3'-diphosphate + AMP + 2 H+ | c0ra | 2.7.6.5 | fig|6666666.1104744.peg.3107 or fig|6666666.1104744.peg.1816 or fig|6666666.1104744.peg.2756 or fig|6666666.1104744.peg.4071 | -
rxn00101_c0ra: Urea amidohydrolase | H2O + 2 H+ + Urea -> CO2 + 2 NH3 | c0ra | 3.5.1.5 | unknown gene and (fig|6666666.1104744.peg.1095) and unknown gene | -
rxn01127_c0ra: ATP dAMP phosphotransferase | dAMP + ATP + H+ <-> ADP + dADP | c0ra | 2.7.4.11, 2.7.4.3 | fig|6666666.1104744.peg.64 | -
rxn04453_c0ra: 5-Hydroxyisourate amidohydrolase | H2O + 5-Hydroxyisourate -> H+ + 5-Hydroxy-2-oxo-4-ureido-2,5-dihydro-1H-imidazole-5-carboxylate | c0ra | 3.5.2.17 | fig|6666666.1104744.peg.3113 | -
rxn04457_c0ra: rxn04457 | 5-Hydroxy-2-oxo-4-ureido-2,5-dihydro-1H-imidazole-5-carboxylate -> (R)-Allantoin + CO2 | c0ra | - | unknown gene | -
rxn01858_c0ra: Deoxyadenosine aminohydrolase | H2O + H+ + Deoxyadenosine -> NH3 + Deoxyinosine | c0ra | 3.5.4.4 | fig|6666666.1104744.peg.1470 or fig|6666666.1104744.peg.1683 | -
rxn05232_c0ra: 2 Deoxyadenosine 5 triphosphate oxydized thioredoxin 2 oxidoreductase | ATP + trdrd -> H2O + dATP + trdox | c0ra | 1.17.4.2 | fig|6666666.1104744.peg.2009 or fig|6666666.1104744.peg.3427 or fig|6666666.1104744.peg.2029 or fig|6666666.1104744.peg.1531 | -
rxn00132_c0ra: Adenosine 5'-monophosphate phosphohydrolase | H2O + AMP -> Phosphate + Adenosine | c0ra | 3.1.3.5 | - | - Closed in the default model.
rxn00134_c0ra: ATP:adenosine 5'-phosphotransferase | ATP + Adenosine <-> ADP + AMP + H+ | c0ra | 2.7.1.20, 2.7.1.74 | fig|6666666.1104744.peg.4286 | -
rxn01137_c0ra: Adenosine aminohydrolase | H2O + H+ + Adenosine -> NH3 + Inosine | c0ra | 3.5.4.4 | fig|6666666.1104744.peg.1470 or fig|6666666.1104744.peg.1683 | - Closed in the default model.
rxn00063_c0ra: ATP diphosphohydrolase (diphosphate-forming) | H2O + ATP <-> PPi + AMP + 2 H+ | c0ra | 3.6.1.8 | - | -
rxn00114_c0ra: ATP:carbamate phosphotransferase | ATP + CO2 + NH3 <-> ADP + 2 H+ + Carbamoylphosphate | c0ra | 2.7.2.2 | - | -

Genes: fig|6666666.1104745.peg.1193, fig|6666666.1104745.peg.2037, fig|6666666.1104745.peg.1167, fig|6666666.1104745.peg.1768, fig|6666666.1104745.peg.1297, fig|6666666.1104745.peg.2283, fig|6666666.1104745.peg.1660, fig|6666666.1104745.peg.1240, fig|6666666.1104745.peg.2367, fig|6666666.1104745.peg.2579, fig|6666666.1104745.peg.2536, fig|6666666.1104745.peg.2538, fig|6666666.1104745.peg.1621, fig|6666666.1104745.peg.1242, fig|6666666.1104745.peg.2460, fig|6666666.1104745.peg.1767, fig|6666666.1104745.peg.632, fig|6666666.1104745.peg.1623, fig|6666666.1104745.peg.1620, fig|6666666.1104745.peg.2648, fig|6666666.1104745.peg.1618, fig|6666666.1104745.peg.1963, fig|6666666.1104745.peg.423, fig|6666666.1104745.peg.690, fig|6666666.1104745.peg.1617, fig|6666666.1104745.peg.2584, fig|6666666.1104745.peg.1298, fig|6666666.1104745.peg.174, fig|6666666.1104745.peg.689, fig|6666666.1104745.peg.976, fig|6666666.1104745.peg.883, fig|6666666.1104745.peg.914, fig|6666666.1104745.peg.2841, fig|6666666.1104745.peg.1619, fig|6666666.1104744.peg.1276, fig|6666666.1104744.peg.3000, fig|6666666.1104744.peg.3177, fig|6666666.1104744.peg.2756, fig|6666666.1104744.peg.3107, fig|6666666.1104744.peg.1816, fig|6666666.1104744.peg.64, fig|6666666.1104744.peg.3465, fig|6666666.1104744.peg.2009, fig|6666666.1104744.peg.2029, fig|6666666.1104744.peg.1531, fig|6666666.1104744.peg.3427, fig|6666666.1104744.peg.1279, fig|6666666.1104744.peg.279, fig|6666666.1104744.peg.4255, fig|6666666.1104744.peg.1866, fig|6666666.1104744.peg.1917, fig|6666666.1104744.peg.1963, fig|6666666.1104744.peg.278, fig|6666666.1104744.peg.280, fig|6666666.1104744.peg.297, fig|6666666.1104744.peg.291, fig|6666666.1104744.peg.3283, fig|6666666.1104744.peg.2508, fig|6666666.1104744.peg.3390, fig|6666666.1104744.peg.287, fig|6666666.1104744.peg.4071, fig|6666666.1104744.peg.1095, fig|6666666.1104744.peg.3466, fig|6666666.1104744.peg.1891, fig|6666666.1104744.peg.4286, fig|6666666.1104744.peg.2850, fig|6666666.1104744.peg.3113, fig|6666666.1104744.peg.1470, fig|6666666.1104744.peg.1683, fig|6666666.1104744.peg.285